Pantothenate and CoA biosynthesis in Anaplasma marginale str. Florida
Subsystem of KBase model GCF_000020305.1, a genome-scale metabolic model of Anaplasma marginale str. Florida. It holds 11 reactions and 8 genes.
The model file names no subsystems; reactions are grouped by the subsystem or pathway that their identifiers have in BiGG, VMH, KEGG or MetaCyc, so a group may be only a fragment of its pathway.

1. CoA:apo-[acyl-carrier-protein] pantetheinephosphotransferase, EC 2.7.8.-, 2.7.8.7
   CoA + apo-ACP ⇌ Adenosine 3-5-bisphosphate + ACP  (cytosol)
   Genes: AMF_RS06935

2. ATP:pantothenate 4'-phosphotransferase, EC 2.7.1.33
   ATP + PAN ⇌ ADP + H+ + 4-phosphopantothenate  (cytosol)
   Genes: AMF_RS06065

3. (R)-4'-Phosphopantothenate:L-cysteine ligase, EC 6.3.2.5
   CTP + L-Cysteine + 4-phosphopantothenate → PPi + CMP + 2 H+ + (R)-4'-Phosphopantothenoyl-L-cysteine  (cytosol)
   Genes: AMF_RS08620

4. N-[(R)-4'-Phosphopantothenoyl]-L-cysteine carboxy-lyase, EC 4.1.1.36
   H+ + (R)-4'-Phosphopantothenoyl-L-cysteine → CO2 + Phosphopantetheine  (cytosol)
   Genes: AMF_RS10020 and AMF_RS08620

5. ATP:pantetheine-4'-phosphate adenylyltransferase, EC 2.7.7.3
   ATP + Phosphopantetheine ⇌ PPi + Dephospho-CoA  (cytosol)
   Genes: coaD

6. ATP:dephospho-CoA 3'-phosphotransferase, EC 2.7.1.24
   ATP + Dephospho-CoA → ADP + CoA + H+  (cytosol)
   Genes: coaE

7. (R)-4'-Phosphopantothenate:L-cysteine ligase, EC 6.3.2.5, 6.3.2.51
   ATP + L-Cysteine + 4-phosphopantothenate → PPi + AMP + 2 H+ + (R)-4'-Phosphopantothenoyl-L-cysteine  (cytosol)
   Genes: AMF_RS08620

8. (R)-Pantoate:NADP+ 2-oxidoreductase, EC 1.1.1.169
   NADP + Pantoate ⇌ NADPH + H+ + 2-Dehydropantoate  (cytosol)
   Genes: ilvC

9. 5,10-Methylenetetrahydrofolate:3-methyl-2-oxobutanoate hydroxymethyltransferase, EC 2.1.2.11
   H2O + 3-Methyl-2-oxobutanoate + 5-10-Methylenetetrahydrofolate ⇌ Tetrahydrofolate + 2-Dehydropantoate  (cytosol)
   Genes: panB

10. 2,3-Dihydroxy-3-methylbutanoate:NADP+ oxidoreductase (isomerizing), EC 1.1.1.86
   NADPH + H+ + ALCTT ⇌ NADP + 2,3-Dihydroxy-isovalerate  (cytosol)
   Genes: ilvC

11. 2,3-Dihydroxy-3-methylbutanoate hydro-lyase, EC 4.2.1.9
   2,3-Dihydroxy-isovalerate → H2O + 3-Methyl-2-oxobutanoate  (cytosol)